Isoquinoline alkaloid biosynthesis in Methylomicrobium alcaliphilum (strain DSM 19304 / NCIMB 14124 / VKM B-2133 / 20Z)
Subsystem of Path2Models BMID000000140430, a genome-scale metabolic model of Methylomicrobium alcaliphilum (strain DSM 19304 / NCIMB 14124 / VKM B-2133 / 20Z). It holds 2 reactions and 4 genes.
The model assigns no subsystems; reactions are grouped by the KEGG pathway of their KEGG reaction, so a group may be only a fragment of its pathway. Arrows are two-way because the pipeline did not curate directions.

1. L-tyrosine:2-oxoglutarate aminotransferase, EC 2.6.1.1, 2.6.1.5, 2.6.1.57, 2.6.1.9
   2-oxoglutarate + L-tyrosine zwitterion <-> 3-(4-hydroxyphenyl)pyruvate + L-glutamate  (intracellular)
   Genes: MEALZ_0888 or MEALZ_0635 or MEALZ_2497 or MetaCyc_GJFB_897_MONOMER

2. L-Tyrosine:oxygen oxidoreductase (deaminating), EC 1.4.3.2
   H(+) + H2O + dioxygen + L-tyrosine zwitterion <-> H(+) + NH4(+) + 3-(4-hydroxyphenyl)pyruvate + hydrogen peroxide  (intracellular)
   Genes: MEALZ_0635 or MEALZ_0888 or MEALZ_2497

Genes: MEALZ_0888, MEALZ_0635, MEALZ_2497, MetaCyc_GJFB_897_MONOMER